D-galactose degradation I (Leloir pathway) in an organism or community that the file does not name
Subsystem of C_beijerinckii_791 (DriesClose/Validation-PaRMMoSaHN), a genome-scale metabolic model of an organism or community that the file does not name. It holds 14 reactions and 6 genes.

1. UDPglucose 4-epimerase, EC 5.1.3.2
   UDP-glucose ⇌ UDP-galactose  (cytosol)
   Genes: HFBJIN_22550
   MetaNetX MNXR105057

2. UDPglucose:alpha-D-galactose-1-phosphate uridylyltransferase, EC 2.7.7.12
   UDP-glucose + D-Galactose 1-phosphate ⇌ Glucose-1-phosphate + UDP-galactose  (cytosol)
   Genes: HFBJIN_22555
   MetaNetX MNXR105090

3. alpha-D-Glucose 1-phosphate 1,6-phosphomutase, EC 5.4.2.2, 2.7.5.1
   Glucose-1-phosphate ⇌ D-glucose-6-phosphate  (cytosol)
   Genes: HFBJIN_05355
   KEGG R08639; MetaNetX MNXR102548

4. alpha-D-glucose 1,6-phosphomutase, EC 5.4.2.2, 2.7.5.1
   Glucose-1-phosphate ⇌ beta-D-Glucose 6-phosphate  (cytosol)
   Genes: HFBJIN_05355

5. UDP-N-acetyl-D-glucosamine 4-epimerase, EC 5.1.3.2
   UDP-N-acetylglucosamine ⇌ UDP-N-acetyl-D-galactosamine  (cytosol)
   Genes: HFBJIN_22550
   KEGG R00418; MetaNetX MNXR105027

6. D-Ribose 1,5-phosphomutase, EC 5.4.2.7, 2.7.5.6
   Ribose 1-phosphate ⇌ ribose-5-phosphate  (cytosol)
   Genes: HFBJIN_05355 or HFBJIN_16230
   MetaNetX MNXR106810

7. D-glucose 1-epimerase, EC 5.1.3.3
   D-Glucose ⇌ beta-D-Glucose  (cytosol)
   Genes: HFBJIN_22755

8. dTDPglucose 4-epimerase, EC 5.1.3.2
   dTDPglucose ⇌ dTDP-galactose  (cytosol)
   Genes: HFBJIN_22550
   KEGG R02984; MetaNetX MNXR107867

9. alpha-D-Hexose 1-phosphate 1,6-phosphomutase, EC 5.4.2.2, 2.7.5.1
   alpha-D-Hexose 1-phosphate ⇌ alpha-D-Hexose 6-phosphate  (cytosol)
   Genes: HFBJIN_05355
   KEGG R03319; MetaNetX MNXR108091

10. aldose-1-epimerase, EC 5.1.3.3
   beta D-Galactose ⇌ Galactose  (cytosol)
   Genes: HFBJIN_22755
   MetaNetX MNXR99987

11. ATP:D-galactose 1-phosphotransferase, EC 2.7.1.6
   ATP + Galactose → H+ + ADP + D-Galactose 1-phosphate  (cytosol)
   Genes: HFBJIN_22545
   KEGG R01092; MetaNetX MNXR99985

12. D-Ribose 1,5-phosphomutase, EC 5.4.2.7, 2.7.5.6
   Ribose 1-phosphate ⇌ alpha-D-Ribose 5-phosphate  (cytosol)
   Genes: HFBJIN_05355 or HFBJIN_16230

13. ATP:D-galactose 1-phosphotransferase, EC 2.7.1.6
   ATP + beta D-Galactose → H+ + ADP + D-Galactose 1-phosphate  (cytosol)
   Genes: HFBJIN_22545

14. ATP:D-galactose 1-phosphotransferase, EC 2.7.1.6
   ATP + alpha-D-Galactose → H+ + ADP + D-Galactose 1-phosphate  (cytosol)
   Genes: HFBJIN_22545